EMBL GEMs Lactobacillus jensenii SNUV360: Nucleotide Metabolism
Organism: Lactobacillus jensenii SNUV360
4 reactions and 4 genes.
The model file names no subsystems; reactions are grouped by the subsystem or pathway that their identifiers have in BiGG, VMH, KEGG or MetaCyc, so a group may be only a fragment of its pathway.

- AMP + Inorganic triphosphate ⇌ ADP + Diphosphate in the cytosol. Adenylate kinase (Inorganic triphosphate) (EC 2.7.4.3), encoded by BUE77_RS01975 [WP_006585185_1].
- CMP + H+ + H2O → Ammonium + UMP in the cytosol. CMP deaminase (EC 3.5.4.12), encoded by BUE77_RS01460 [WP_006585272_1].
- ATP + Ammonium + UTP → ADP + CTP + 2 H+ + Phosphate in the cytosol. CTP synthase  NH3 (EC 6.3.4.2), encoded by BUE77_RS01540 [WP_006587818_1].
- H+ + H2O + 5-Methylcytosine ⇌ Ammonium + Thymine in the cytosol. 5-Methylcytosine aminohydrolase (EC 3.5.4.1), encoded by tadA [WP_006588115_1].

Genes: BUE77_RS01975, BUE77_RS01460, BUE77_RS01540, tadA